Path2Models BMID000000141301: Fatty acid biosynthesis
Organism: Deinococcus proteolyticus (strain ATCC 35074 / DSM 20540 / JCM 6276 / NBRC 101906 / NCIMB 13154 / VKM Ac-1939 / CCM 2703)
44 reactions and 12 genes.
The model assigns no subsystems; reactions are grouped by the KEGG pathway of their KEGG reaction, so a group may be only a fragment of its pathway. Arrows are two-way because the pipeline did not curate directions.

- H(+) + NADH(2-) + (2E)-Octadecenoyl-[acp] ⇌ Octadecanoyl-[acyl-carrier protein] + NAD(+) in the intracellular. R07765 (EC 1.3.1.93), encoded by Deipr_1317.
- H(+) + NADH(2-) + trans-Hexadec-2-enoyl-[acp] ⇌ NAD(+) + palmitoyl-[acyl-carrier protein] in the intracellular. Hexadecanoyl-[acyl-carrier protein]:malonyl-CoA C-acyltransferase(decarboxylating, oxoacyl- and enoyl-reducing) (EC 1.3.1.9, 2.3.1.86), encoded by Deipr_1317.
- CO(2) + 3-Oxostearoyl-[acp] + holo-[acyl-carrier protein] ⇌ carboxyacetyl-[acyl-carrier protein] + palmitoyl-[acyl-carrier protein] in the intracellular. R07762 (EC 2.3.1.179, 2.3.1.199, 2.3.1.41), encoded by Deipr_1795.
- H(+) + trans-Hexadec-2-enoyl-[acp] + NADPH ⇌ NADP(+) + palmitoyl-[acyl-carrier protein] in the intracellular. Hexadecanoyl-[acyl-carrier protein:malonyl-CoA C-acyltransferase(decarboxylating, oxoacyl- and enoyl-reducing and thioester-hydrolysing) (EC 1.3.1.10, 2.3.1.85), encoded by Deipr_1317.
- H(+) + 3-Oxostearoyl-[acp] + NADPH ⇌ 3-Hydroxyoctadecanoyl-[acp] + NADP(+) in the intracellular. R07763 (EC 1.1.1.100), encoded by Deipr_0787 or Deipr_1797.
- H2O + (2E)-Octadecenoyl-[acp] ⇌ 3-Hydroxyoctadecanoyl-[acp] in the intracellular. R07764 (EC 4.2.1.134), encoded by Deipr_0543.
- H(+) + 3-oxopalmitoyl-[acyl-carrier protein] + NADPH ⇌ (3R)-3-Hydroxypalmitoyl-[acyl-carrier protein] + NADP(+) in the intracellular. (3R)-3-Hydroxypalmitoyl-[acyl-carrier-protein]:NADP+ oxidoreductase (EC 1.1.1.100, 2.3.1.85, 2.3.1.86), encoded by Deipr_0787 or Deipr_1797.
- H2O + trans-Hexadec-2-enoyl-[acp] ⇌ (3R)-3-Hydroxypalmitoyl-[acyl-carrier protein] in the intracellular. (3R)-3-Hydroxypalmitoyl-[acyl-carrier-protein] hydro-lyase (EC 2.3.1.85, 2.3.1.86, 4.2.1.59, 4.2.1.61), encoded by Deipr_0543.
- H(+) + 3-Oxotetradecanoyl-[acp] + NADPH ⇌ (3R)-3-Hydroxytetradecanoyl-[acyl-carrier protein] + NADP(+) in the intracellular. (3R)-3-Hydroxytetradecanoyl-[acyl-carrier-protein]:NADP+ oxidoreductase (EC 1.1.1.100, 2.3.1.85, 2.3.1.86), encoded by Deipr_0787 or Deipr_1797.
- H2O + trans-Tetradec-2-enoyl-[acp] ⇌ (3R)-3-Hydroxytetradecanoyl-[acyl-carrier protein] in the intracellular. (3R)-3-Hydroxypalmitoyl-[acyl-carrier-protein] hydro-lyase (EC 2.3.1.85, 2.3.1.86, 4.2.1.59, 4.2.1.61), encoded by Deipr_0543.
- H(+) + 3-Oxododecanoyl-[acp] + NADPH ⇌ (R)-3-Hydroxydodecanoyl-[acp] + NADP(+) in the intracellular. (3R)-3-Hydroxydodecanoyl-[acyl-carrier-protein]:NADP+ oxidoreductase (EC 1.1.1.100, 2.3.1.85, 2.3.1.86), encoded by Deipr_0787 or Deipr_1797.
- H2O + trans-Dodec-2-enoyl-[acp] ⇌ (R)-3-Hydroxydodecanoyl-[acp] in the intracellular. (3R)-3-Hydroxybutanoyl-[acyl-carrier-protein] hydro-lyase (EC 2.3.1.85, 2.3.1.86, 4.2.1.58, 4.2.1.59, 4.2.1.60, 4.2.1.61), encoded by Deipr_0543.
- H(+) + 3-Oxodecanoyl-[acp] + NADPH ⇌ (3R)-3-Hydroxydecanoyl-[acyl-carrier protein] + NADP(+) in the intracellular. (3R)-3-Hydroxydecanoyl-[acyl-carrier-protein]:NADP+ oxidoreductase (EC 1.1.1.100, 2.3.1.85, 2.3.1.86), encoded by Deipr_0787 or Deipr_1797.
- H2O + trans-Dec-2-enoyl-[acp] ⇌ (3R)-3-Hydroxydecanoyl-[acyl-carrier protein] in the intracellular. (3R)-3-Hydroxybutanoyl-[acyl-carrier-protein] hydro-lyase (EC 2.3.1.85, 2.3.1.86, 4.2.1.58, 4.2.1.59, 4.2.1.60, 4.2.1.61), encoded by Deipr_0543.
- H(+) + 3-Oxooctanoyl-[acp] + NADPH ⇌ (3R)-3-Hydroxyoctanoyl-[acyl-carrier protein] + NADP(+) in the intracellular. (3R)-3-Hydroxyoctanoyl-[acyl-carrier-protein]:NADP+ oxidoreductase (EC 1.1.1.100, 2.3.1.85, 2.3.1.86), encoded by Deipr_0787 or Deipr_1797.
- H2O + trans-Oct-2-enoyl-[acp] ⇌ (3R)-3-Hydroxyoctanoyl-[acyl-carrier protein] in the intracellular. (3R)-3-Hydroxybutanoyl-[acyl-carrier-protein] hydro-lyase (EC 2.3.1.85, 2.3.1.86, 4.2.1.58, 4.2.1.59, 4.2.1.61), encoded by Deipr_0543.
- H(+) + 3-Oxohexanoyl-[acp] + NADPH ⇌ (R)-3-Hydroxyhexanoyl-[acp] + NADP(+) in the intracellular. (3R)-3-Hydroxyhexanoyl-[acyl-carrier-protein]:NADP+ oxidoreductase (EC 1.1.1.100, 2.3.1.85, 2.3.1.86), encoded by Deipr_0787 or Deipr_1797.
- H2O + trans-Hex-2-enoyl-[acp] ⇌ (R)-3-Hydroxyhexanoyl-[acp] in the intracellular. (3R)-3-Hydroxybutanoyl-[acyl-carrier-protein] hydro-lyase (EC 2.3.1.85, 2.3.1.86, 4.2.1.58, 4.2.1.59), encoded by Deipr_0543.
- H(+) + acetoacetyl-[acyl-carrier protein] + NADPH ⇌ NADP(+) + (3R)-3-Hydroxybutanoyl-[acyl-carrier protein] in the intracellular. (3R)-3-Hydroxybutanoyl-[acyl-carrier protein]:NADP+ oxidoreductase (EC 1.1.1.100, 2.3.1.85, 2.3.1.86), encoded by Deipr_0787 or Deipr_1797.
- H2O + But-2-enoyl-[acyl-carrier protein] ⇌ (3R)-3-Hydroxybutanoyl-[acyl-carrier protein] in the intracellular. (3R)-3-Hydroxybutanoyl-[acyl-carrier-protein] hydro-lyase (EC 4.2.1.58, 4.2.1.59), encoded by Deipr_0543.
- H(+) + trans-Tetradec-2-enoyl-[acp] + NADPH ⇌ NADP(+) + myristoyl-[acyl-carrier protein] in the intracellular. Tetradecanoyl-[acyl-carrier protein]:malonyl-CoA C-acyltransferase(decarboxylating, oxoacyl- and enoyl-reducing and thioester-hydrolysing) (EC 1.3.1.10, 2.3.1.85), encoded by Deipr_1317.
- CO(2) + 3-oxopalmitoyl-[acyl-carrier protein] + holo-[acyl-carrier protein] ⇌ carboxyacetyl-[acyl-carrier protein] + myristoyl-[acyl-carrier protein] in the intracellular. Tetradecanoyl-[acyl-carrier protein]:malonyl-[acyl-carrier-protein] C-acyltransferase (decarboxylating) (EC 2.3.1.179, 2.3.1.180, 2.3.1.41, 2.3.1.85, 2.3.1.86), encoded by Deipr_1795.
- acetyl-[acyl-carrier protein] + carboxyacetyl-[acyl-carrier protein] ⇌ acetoacetyl-[acyl-carrier protein] + CO(2) + holo-[acyl-carrier protein] in the intracellular. Acyl-[acyl-carrier-protein]:malonyl-[acyl-carrier-protein] C-acyltransferase (decarboxylating) (EC 2.3.1.179, 2.3.1.180, 2.3.1.41, 2.3.1.85, 2.3.1.86), encoded by Deipr_1799 or Deipr_1795.
- CoA + acetyl-[acyl-carrier protein] ⇌ acetyl-CoA(4-) + holo-[acyl-carrier protein] in the intracellular. acetyl-CoA:[acyl-carrier-protein] S-acetyltransferase (EC 2.3.1.179, 2.3.1.180, 2.3.1.38, 2.3.1.41, 2.3.1.85, 2.3.1.86), encoded by Deipr_1799.
- CO(2) + 3-Oxotetradecanoyl-[acp] + holo-[acyl-carrier protein] ⇌ carboxyacetyl-[acyl-carrier protein] + a dodecanoyl-[acp] in the intracellular. dodecanoyl-[acyl-carrier-protein]:malonyl-[acyl-carrier-protein] C-acyltransferase (decarboxylating) (EC 2.3.1.179, 2.3.1.180, 2.3.1.41, 2.3.1.85, 2.3.1.86), encoded by Deipr_1795.
- H(+) + NADH(2-) + trans-Dodec-2-enoyl-[acp] ⇌ a dodecanoyl-[acp] + NAD(+) in the intracellular. Dodecanoyl-[acyl-carrier protein]:malonyl-CoA C-acyltransferase(decarboxylating, oxoacyl- and enoyl-reducing) (EC 1.3.1.9, 2.3.1.86), encoded by Deipr_1317.
- H(+) + trans-Dodec-2-enoyl-[acp] + NADPH ⇌ NADP(+) + a dodecanoyl-[acp] in the intracellular. Dodecanoyl-[acyl-carrier protein]: malonyl-CoA C-acyltransferase(decarboxylating, oxoacyl- and enoyl-reducing and thioester-hydrolysing) (EC 1.3.1.10, 2.3.1.85), encoded by Deipr_1317.
- H2O + a dodecanoyl-[acp] ⇌ H(+) + laurate + holo-[acyl-carrier protein] in the intracellular. Dodecanoyl-[acyl-carrier-protein] hydrolase (EC 3.1.2.14, 3.1.2.21), no gene assigned.
- CO(2) + 3-Oxododecanoyl-[acp] + holo-[acyl-carrier protein] ⇌ decanoyl-[acyl-carrier protein] + carboxyacetyl-[acyl-carrier protein] in the intracellular. Decanoyl-[acyl-carrier protein]:malonyl-[acyl-carrier-protein] C-acyltransferase (decarboxylating) (EC 2.3.1.179, 2.3.1.180, 2.3.1.41, 2.3.1.85, 2.3.1.86), encoded by Deipr_1795.
- H(+) + NADH(2-) + trans-Dec-2-enoyl-[acp] ⇌ decanoyl-[acyl-carrier protein] + NAD(+) in the intracellular. Decanoyl-[acyl-carrier protein]:malonyl-CoA C-acyltransferase(decarboxylating, oxoacyl- and enoyl-reducing) (EC 1.3.1.9, 2.3.1.86), encoded by Deipr_1317.
- H(+) + trans-Dec-2-enoyl-[acp] + NADPH ⇌ decanoyl-[acyl-carrier protein] + NADP(+) in the intracellular. Decanoyl-[acyl-carrier protein]:malonyl-CoA C-acyltransferase(decarboxylating, oxoacyl- and enoyl-reducing and thioester-hydrolysing) (EC 1.3.1.10, 2.3.1.85), encoded by Deipr_1317.
- H(+) + trans-Oct-2-enoyl-[acp] + NADPH ⇌ NADP(+) + octanoyl-[acyl-carrier protein] in the intracellular. Octanoyl-[acyl-carrier protein]:malonyl-CoA C-acyltransferase(decarboxylating, oxoacyl- and enoyl-reducing and thioester-hydrolysing) (EC 1.3.1.10, 2.3.1.85), encoded by Deipr_1317.
- H(+) + trans-Hex-2-enoyl-[acp] + NADPH ⇌ Hexanoyl-[acp] + NADP(+) in the intracellular. Hexanoyl-[acyl-carrier protein]:oxoacyl- and enoyl-reducing and thioester-hydrolysing) (EC 1.3.1.10, 2.3.1.85), encoded by Deipr_1317.
- CO(2) + 3-Oxooctanoyl-[acp] + holo-[acyl-carrier protein] ⇌ carboxyacetyl-[acyl-carrier protein] + Hexanoyl-[acp] in the intracellular. hexanoyl-[acyl-carrier protein]:malonyl-[acyl-carrier-protein] C-acyltransferase (decarboxylating) (EC 2.3.1.179, 2.3.1.180, 2.3.1.41, 2.3.1.85, 2.3.1.86), encoded by Deipr_1795.
- H(+) + NADH(2-) + trans-Hex-2-enoyl-[acp] ⇌ Hexanoyl-[acp] + NAD(+) in the intracellular. Hexanoyl-[acyl-carrier protein]:malonyl-CoA C-acyltransferase(decarboxylating, oxoacyl- and enoyl-reducing) (EC 1.3.1.9, 2.3.1.86), encoded by Deipr_1317.
- H(+) + NADH(2-) + trans-Tetradec-2-enoyl-[acp] ⇌ myristoyl-[acyl-carrier protein] + NAD(+) in the intracellular. Tetradecanoyl-[acyl-carrier protein]:malonyl-CoA C-acyltransferase(decarboxylating, oxoacyl- and enoyl-reducing) (EC 1.3.1.9, 2.3.1.86), encoded by Deipr_1317.
- H(+) + NADH(2-) + trans-Oct-2-enoyl-[acp] ⇌ NAD(+) + octanoyl-[acyl-carrier protein] in the intracellular. Octanoyl-[acyl-carrier protein]:malonyl-CoA C-acyltransferase(decarboxylating, oxoacyl- and enoyl-reducing) (EC 1.3.1.9, 2.3.1.86), encoded by Deipr_1317.
- H(+) + NADH(2-) + But-2-enoyl-[acyl-carrier protein] ⇌ Butyryl-[acp] + NAD(+) in the intracellular. Butyryl-[acyl-carrier protein]:malonyl-CoA C-acyltransferase(decarboxylating, oxoacyl- and enoyl-reducing) (EC 1.3.1.9, 2.3.1.86), encoded by Deipr_1317.
- CO(2) + 3-Oxohexanoyl-[acp] + holo-[acyl-carrier protein] ⇌ carboxyacetyl-[acyl-carrier protein] + Butyryl-[acp] in the intracellular. butyryl-[acyl-carrier protein]:malonyl-[acyl-carrier-protein] C-acyltransferase (decarboxylating) (EC 2.3.1.179, 2.3.1.180, 2.3.1.41, 2.3.1.85, 2.3.1.86), encoded by Deipr_1795.
- H(+) + But-2-enoyl-[acyl-carrier protein] + NADPH ⇌ Butyryl-[acp] + NADP(+) in the intracellular. Butyryl-[acyl-carrier protein]:malonyl-CoA C-acyltransferase(decarboxylating, oxoacyl- and enoyl-reducing and thioester-hydrolysing) (EC 1.3.1.10), encoded by Deipr_1317.
- CO(2) + 3-Oxodecanoyl-[acp] + holo-[acyl-carrier protein] ⇌ carboxyacetyl-[acyl-carrier protein] + octanoyl-[acyl-carrier protein] in the intracellular. Octanoyl-[acyl-carrier protein]:malonyl-[acyl-carrier-protein] C-acyltransferase (decarboxylating) (EC 2.3.1.179, 2.3.1.180, 2.3.1.41, 2.3.1.85, 2.3.1.86), encoded by Deipr_1795.
- CoA + carboxyacetyl-[acyl-carrier protein] ⇌ malonyl-CoA(5-) + holo-[acyl-carrier protein] in the intracellular. Malonyl-CoA:[acyl-carrier-protein] S-malonyltransferase (EC 2.3.1.0, 2.3.1.39, 2.3.1.85, 2.3.1.86), encoded by Deipr_1798.
- H(+) + malonyl-CoA(5-) + ADP + phosphate ⇌ acetyl-CoA(4-) + ATP + bicarbonate in the intracellular. Acetyl-CoA:carbon-dioxide ligase (ADP-forming) (EC 6.4.1.2), encoded by Deipr_1352 or Deipr_1353 or Deipr_1629 or Deipr_1630.
- diphosphate(3-) + AMP + palmitoyl-CoA ⇌ palmitate + CoA + ATP in the intracellular. Palmitate:CoA ligase (AMP-forming) (EC 6.2.1.12, 6.2.1.3), encoded by Deipr_0848.

Genes: Deipr_1317, Deipr_0543, Deipr_1795, Deipr_0787, Deipr_1797, Deipr_1799, Deipr_1798, Deipr_0848, Deipr_1352, Deipr_1353, Deipr_1629, Deipr_1630